AGORA 1.03 Clostridium cadaveris AGR2141: Phenylalanine metabolism
Organism: Clostridium cadaveris AGR2141
9 reactions and 12 genes.

1. L-Arogenate hydro-lyase (AROH), EC 4.2.1.51, 4.2.1.91
   L-Arogenate + H+ -> CO2 + H2O + L-phenylalanine  (cytosol)
   Genes: g.208696.CDS.4 or g.208696.CDS.988 or g.208696.CDS.2700 or g.208696.CDS.2712

2. 3-deoxy-D-arabino-heptulosonate 7-phosphate synthetase (DDPA), EC 2.5.1.54
   D-Erythrose 4-phosphate + H2O + Phosphoenolpyruvate -> 2-Dehydro-3-deoxy-D-arabino-heptonate 7-phosphate + phosphate  (cytosol)
   Genes: unknown genes and g.208696.CDS.134

3. 3-dehydroquinate synthase (DHQS), EC 4.2.3.4
   2-Dehydro-3-deoxy-D-arabino-heptonate 7-phosphate -> 3-Dehydroquinate + phosphate  (cytosol)
   Genes: g.208696.CDS.236

4. 3-dehydroquinate dehydratase, irreversible (DHQTi), EC 4.2.1.10
   3-Dehydroquinate -> 3-Dehydroshikimate + H2O  (cytosol)
   Genes: g.208696.CDS.472

5. shikimate dehydrogenase (SHK3Dr), EC 1.1.1.25, 1.1.1.282
   3-Dehydroshikimate + H+ + NADPH <-> NADP+ + Shikimate  (cytosol)
   Genes: g.208696.CDS.466

6. shikimate kinase (SHKK), EC 2.7.1.71
   ATP + Shikimate -> ADP + H+ + Shikimate 5-phosphate  (cytosol)
   Genes: g.208696.CDS.340

7. 3-phosphoshikimate 1-carboxyvinyltransferase (PSCVT), EC 2.5.1.19
   Phosphoenolpyruvate + Shikimate 5-phosphate <-> 5-O-(1-Carboxyvinyl)-3-phosphoshikimate + phosphate  (cytosol)
   Genes: g.208696.CDS.799

8. chorismate synthase (CHORS), EC 4.2.3.5
   5-O-(1-Carboxyvinyl)-3-phosphoshikimate -> chorismate + phosphate  (cytosol)
   Genes: g.208696.CDS.848

9. prephenate dehydratase (PPNDH), EC 4.2.1.51, 4.2.1.91
   H+ + Prephenate -> CO2 + H2O + keto-phenylpyruvate  (cytosol)
   Genes: g.208696.CDS.500 or (g.208696.CDS.4 or g.208696.CDS.2700 or g.208696.CDS.988 or g.208696.CDS.2712)

Genes: g.208696.CDS.4, g.208696.CDS.988, g.208696.CDS.2700, g.208696.CDS.2712, g.208696.CDS.848, g.208696.CDS.134, g.208696.CDS.236, g.208696.CDS.472, g.208696.CDS.500, g.208696.CDS.799, g.208696.CDS.466, g.208696.CDS.340